Vitamin B2 metabolism in Staphylococcus aureus subsp aureus MRSA131
Subsystem of AGORA2 Staphylococcus aureus subsp aureus MRSA131, a genome-scale metabolic model of Staphylococcus aureus subsp aureus MRSA131, version 2.01. It holds 14 reactions and 13 genes.

reaction | equation | compartment | EC | gene rule | PMID
3,4-Dihydroxy-2-butanone-4-phosphate synthase | D-ribulose 5-phosphate(2-) => 3,4-dihydroxy-2-butanone 4-phosphate + Formate + proton | cytosol | 4.1.99.12 | 754025.3.1821_6.peg | -
riboflavin synthase | 4-(1-D-Ribitylamino)-5-aminouracil + 3,4-dihydroxy-2-butanone 4-phosphate => 6,7-Dimethyl-8-(1-D-ribityl)lumazine + 2 Water + hydrogenphosphate | cytosol | 2.5.1.9 | 754025.3.1822_9.peg | -
riboflavin synthase | 2 6,7-Dimethyl-8-(1-D-ribityl)lumazine => 4-(1-D-Ribitylamino)-5-aminouracil + Riboflavin | cytosol | 2.5.1.9 | 754025.3.1820_10.peg | -
Riboflavin Kinase | ATP + Riboflavin => ADP + FMN + proton | cytosol | 2.7.1.26 | 754025.3.492_19_17.peg | -
FMN Adenylyltransferase | ATP + FMN + proton => Flavin adenine dinucleotide oxidized + Diphosphate | cytosol | 2.7.7.2 | 754025.3.492_19_17.peg | -
FMN reductase | FMN + proton + Nicotinamide adenine dinucleotide - reduced => Reduced FMN + Nicotinamide adenine dinucleotide | cytosol | 1.5.1.29 | HMPREF9528_RS15605 | -
diaminohydroxyphosphoribosylaminopryrimidine deaminase (25drapp) | 2,5-Diamino-6-(ribosylamino)-4-(3H)-pyrimidinone 5-phosphate + Water + proton => 5-Amino-6-(5-phosphoribosylamino)uracil + Ammonium | cytosol | 3.5.4.26 | 754025.3.1819_2_5.peg | -
5-amino-6-(5-phosphoribosylamino)uracil reductase | 5-Amino-6-(5-phosphoribosylamino)uracil + proton + Nicotinamide adenine dinucleotide phosphate - reduced => 5-Amino-6-(5-phosphoribitylamino)uracil + Nicotinamide adenine dinucleotide phosphate | cytosol | 1.1.1.193 | 754025.3.1819_2_5.peg | -
pyrimidine phosphatase | 5-Amino-6-(5-phosphoribitylamino)uracil + Water => 4-(1-D-Ribitylamino)-5-aminouracil + hydrogenphosphate | cytosol | 3.1.3.- | 754025.3.794.peg | -
Ferroxidase | 4 Fe2+ + 4 proton + O2 => 4 Fe3+ + 2 Water | cytosol | 1.16.3.1 | HMPREF9528_RS04205 | -
GTP cyclohydrolase II | GTP + 3 Water => 2,5-Diamino-6-hydroxy-4-(5-phosphoribosylamino)-pyrimidine + Formate + 2 proton + Diphosphate | cytosol | 3.5.4.25 | 754025.3.1821_6.peg | -
diaminohydroxyphosphoribosylaminopyrimidine deaminase | 2,5-Diamino-6-hydroxy-4-(5-phosphoribosylamino)-pyrimidine + Water + proton => 5-Amino-6-(5-phosphoribosylamino)uracil + Ammonium | cytosol | 3.5.4.26 | HMPREF9528_RS13040 and HMPREF9528_RS13040 | -
GTP diphosphokinase | ATP + GTP => AMP + Guanosine 3-diphosphate 5-triphosphate + proton | cytosol | 2.7.6.5 | HMPREF9528_RS09280 or (HMPREF9528_RS16655 or HMPREF9528_RS07835) | -
5-Nucleotidase (dTMP) | Water + NMN => hydrogenphosphate + N-Ribosylnicotinamide | cytosol | 3.1.3.35, 3.1.3.5, 3.1.3.89 | HMPREF9528_RS05885 | -

Genes: 754025.3.1819_2_5.peg, 754025.3.1821_6.peg, HMPREF9528_RS13040, HMPREF9528_RS04205, 754025.3.492_19_17.peg, HMPREF9528_RS15605, HMPREF9528_RS09280, HMPREF9528_RS16655, HMPREF9528_RS07835, HMPREF9528_RS05885, 754025.3.794.peg, 754025.3.1822_9.peg, 754025.3.1820_10.peg